Cardiolipin Biosynthesis CL(16:0/16:1(9Z)/20:4(5Z,8Z,11Z,14Z)/18:4(6Z,9Z,12Z,15Z)) (SMP0664248)

Organism: Rattus norvegicus
Category: Metabolite Pathway / Metabolic
Propagated by homology from SMP0223734

Description
Cardiolipin (CL) is an important component of the inner mitochondrial membrane where it constitutes about 20% of the total lipid composition. It is essential for the optimal function of numerous enzymes that are involved in mitochondrial energy metabolism (Wikipedia). Cardiolipin biosynthesis occurs mainly in the mitochondria, but there also exists an alternative synthesis route for CDP-diacylglycerol that takes place in the endoplasmic reticulum. This second route may supplement this pathway. All membrane-localized enzymes are coloured dark green in the image. First, dihydroxyacetone phosphate (or glycerone phosphate) from glycolysis is used by the cytosolic enzyme glycerol-3-phosphate dehydrogenase [NAD(+)] to synthesize sn-glycerol 3-phosphate. Second, the mitochondrial outer membrane enzyme glycerol-3-phosphate acyltransferase esterifies an acyl-group to the sn-1 position of sn-glycerol 3-phosphate to form 1-acyl-sn-glycerol 3-phosphate (lysophosphatidic acid or LPA). Third, the enzyme 1-acyl-sn-glycerol-3-phosphate acyltransferase converts LPA into phosphatidic acid (PA or 1,2-diacyl-sn-glycerol 3-phosphate) by esterifying an acyl-group to the sn-2 position of the glycerol backbone. PA is then transferred to the inner mitochondrial membrane to continue cardiolipin synthesis. Fourth, magnesium-dependent phosphatidate cytidylyltransferase catalyzes the conversion of PA into CDP-diacylglycerol. Fifth, CDP-diacylglycerol--glycerol-3-phosphate 3-phosphatidyltransferase synthesizes phosphatidylglycerophosphate (PGP). Sixth, phosphatidylglycerophosphatase and protein-tyrosine phosphatase dephosphorylates PGP to form phosphatidylglycerol (PG). Last, cardiolipin synthase catalyzes the synthesis of cardiolipin by transferring a phosphatidyl group from a second CDP-diacylglycerol to PG. It requires a divalent metal cation cofactor.

References
PMID 15057822, PMID 22673903, PMID 15489334, PMID 15632090